Cardiolipin Biosynthesis CL(12:0/16:0/a-17:0/a-21:0) (SMP0190760)

Organism: Homo sapiens
Category: Metabolite Pathway / Metabolic

Summary
Cardiolipin (CL) is an important component of the inner mitochondrial membrane where it constitutes about 20% of the total lipid composition. It is essential for the optimal function of numerous enzymes that are involved in mitochondrial energy metabolism (Wikipedia). Cardiolipin biosynthesis occurs mainly in the mitochondria, but there also exists an alternative synthesis route for CDP-diacylglycerol that takes place in the endoplasmic reticulum. This second route may supplement this pathway. All membrane-localized enzymes are coloured dark green in the image. First, dihydroxyacetone phosphate (or glycerone phosphate) from glycolysis is used by the cytosolic enzyme glycerol-3-phosphate dehydrogenase [NAD(+)] to synthesize sn-glycerol 3-phosphate. Second, the mitochondrial outer membrane enzyme glycerol-3-phosphate acyltransferase esterifies an acyl-group to the sn-1 position of sn-glycerol 3-phosphate to form 1-acyl-sn-glycerol 3-phosphate (lysophosphatidic acid or LPA). Third, the enzyme 1-acyl-sn-glycerol-3-phosphate acyltransferase converts LPA into phosphatidic acid (PA or 1,2-diacyl-sn-glycerol 3-phosphate) by esterifying an acyl-group to the sn-2 position of the glycerol backbone. PA is then transferred to the inner mitochondrial membrane to continue cardiolipin synthesis. Fourth, magnesium-dependent phosphatidate cytidylyltransferase catalyzes the conversion of PA into CDP-diacylglycerol. Fifth, CDP-diacylglycerol--glycerol-3-phosphate 3-phosphatidyltransferase synthesizes phosphatidylglycerophosphate (PGP). Sixth, phosphatidylglycerophosphatase and protein-tyrosine phosphatase dephosphorylates PGP to form phosphatidylglycerol (PG). Last, cardiolipin synthase catalyzes the synthesis of cardiolipin by transferring a phosphatidyl group from a second CDP-diacylglycerol to PG. It requires a divalent metal cation cofactor.

Reactions among these elements
1. Dihydroxyacetone phosphate + NADH => Glycerol 3-phosphate + NAD; enzyme: Glycerol-3-phosphate dehydrogenase [NAD(+)], cytoplasmic (GPD1)
2. Lauroyl-CoA + Glycerol 3-phosphate => Coenzyme A + LysoPA(12:0/0:0); enzyme: Glycerol-3-phosphate acyltransferase (GPAM), glycerol-3-phosphate acyltransferase

Proteins
Glycerol-3-phosphate dehydrogenase [NAD(+)], cytoplasmic (GPD1, P21695); 1-Acyl-sn-glycerol-3-phosphate acyltransferase epsilon (AGPAT5, Q9NUQ2); Phosphatidate cytidylyltransferase 2 (CDS2, O95674); CDP-diacylglycerol--glycerol-3-phosphate 3-phosphatidyltransferase, mitochondrial (PGS1, Q32NB8); Phosphatidylglycerophosphatase and protein-tyrosine phosphatase 1 (PTPMT1, Q8WUK0); Cardiolipin synthase (CRLS1, Q9UJA2); Glycerol-3-phosphate acyltransferase

Genes in the diagram
GPAM

Metabolites
CDP-DG(12:0/16:0); CDP-DG(a-17:0/a-21:0); Coenzyme A; Cytidine monophosphate; Cytidine triphosphate; Dihydroxyacetone phosphate; Glycerol 3-phosphate; Hydrogen Ion; Lauroyl-CoA; LysoPA(12:0/0:0); NAD; NADH; PA(12:0/16:0); PG(16:0/16:0); PGP(12:0/16:0); Phosphate; Pyrophosphate; Water

References
PMID 16678169, PMID 21173190, PMID 22409430, PMID 16460752, PMID 24549054, PMID 7772607, PMID 14702039, PMID 17974005